Lactobacillus taiwanensis strain 103j (Tjmoutinho/Lactobacillus): Lysine biosynthesis
Organism: Lactobacillus taiwanensis
7 reactions and 4 genes.
The model file names no subsystems; reactions are grouped by the subsystem or pathway that their identifiers have in BiGG, VMH, KEGG or MetaCyc, so a group may be only a fragment of its pathway.

1. N6-Acetyl-LL-2,6-diaminoheptanedioate amidohydrolase (rxn01972_c), EC 3.5.1.47
   H2O + N-acetyl-LL-2,6-diaminopimelate <-> Acetate + LL-2,6-Diaminopimelate  (cytosol)
   Genes: 508451_._27_._peg_._942

2. LL-2,6-Diaminoheptanedioate 2-epimerase (rxn01974_c), EC 5.1.1.7
   LL-2,6-Diaminopimelate <-> meso-2,6-Diaminopimelate  (cytosol)
   Genes: 508451_._27_._peg_._938

3. meso-2,6-diaminoheptanedioate carboxy-lyase (L-lysine-forming) (rxn00313_c), EC 4.1.1.20
   H+ + meso-2,6-Diaminopimelate -> CO2 + L-Lysine  (cytosol)
   Genes: 508451_._27_._peg_._940

4. UDP-N-acetylmuramoyl-L-alanyl-D-glutamate:(L)-meso-2,6-diaminoheptanedioate gamma-ligase (ADP-forming) (rxn02011_c), EC 6.3.2.13
   ATP + meso-2,6-Diaminopimelate + UDP-N-acetylmuramoyl-L-alanyl-D-glutamate -> ADP + Phosphate + H+ + UDP-N-acetylmuramoyl-L-alanyl-D-gamma-glutamyl-meso-2-6-diaminopimelate  (cytosol)

5. UDP-N-acetylmuramoyl-L-alanyl-D-glutamyl-meso-2,6-diaminoheptanedioate:D-alanyl-D-alanine ligase(ADP-forming) (rxn03164_c), EC 6.3.2.10, 6.3.2.15
   ATP + Ala-Ala + UDP-N-acetylmuramoyl-L-alanyl-D-gamma-glutamyl-meso-2-6-diaminopimelate -> ADP + Phosphate + H+ + UDP-N-acetylmuramoyl-L-alanyl-D-glutamyl-6-carboxy-L-lysyl-D-alanyl- D-alanine  (cytosol)

6. rxn03012 (rxn03012_c), EC 3.5.99.-
   L-2-Amino-6-oxopimelate -> H2O + H+ + tetrahydrodipicolinate  (cytosol)

7. Acetyl-CoA:L-2,3,4,5-tetrahydrodipicolinate N2-acetyltransferase (rxn03030_c), EC 2.3.1.89
   H2O + Acetyl-CoA + tetrahydrodipicolinate <-> CoA + L-2-Acetamido-6-oxopimelate  (cytosol)
   Genes: 508451_._27_._peg_._941

Genes: 508451_._27_._peg_._941, 508451_._27_._peg_._938, 508451_._27_._peg_._942, 508451_._27_._peg_._940